De Novo Triacylglycerol Biosynthesis TG(20:1(11Z)/18:1(11Z)/22:2(13Z,16Z)) (SMP0155396)

Organism: Bos taurus
Category: Metabolite Pathway / Metabolic
Propagated by homology from SMP0022716

Summary:
A triglyceride (TG, triacylglycerol, TAG, or triacylglyceride) is an ester derived from glycerol and three fatty acids. Triglycerides are the main constituents of body fat in humans and other animals, as well as vegetable fat. They are also present in the blood to enable the bidirectional transference of adipose fat and blood glucose from the liver, and are a major component of human skin oils. (Wikipedia) De novo biosynthesis of triglycerides is also known as the phosphatidic acid pathway, and it is mainly associated with the liver and adipose tissue. All membrane-localized enzymes are coloured dark green in the image. First, dihydroxyacetone phosphate (or glycerone phosphate) from glycolysis is used by the cytosolic enzyme glycerol-3-phosphate dehydrogenase [NAD(+)] to synthesize sn-glycerol 3-phosphate. Second, the mitochondrial outer membrane enzyme glycerol-3-phosphate acyltransferase esterifies an acyl-group to the sn-1 position of sn-glycerol 3-phosphate to form 1-acyl-sn-glycerol 3-phosphate (lysophosphatidic acid or LPA). The next three steps are localized to the endoplasmic reticulum membrane. The enzyme 1-acyl-sn-glycerol-3-phosphate acyltransferase converts LPA into phosphatidic acid (1,2-diacyl-sn-glycerol 3-phosphate) by esterifying an acyl-group to the sn-2 position of the glycerol backbone. Next, magnesium-dependent phosphatidate phosphatase catalyzes the conversion of phosphatidic acid into diacylglycerol. Last, the enzyme diacylglycerol O-acyltransferase synthesizes triacylglycerol from diacylglycerol and a fatty acyl-CoA.

Proteins:
Glycerol-3-phosphate dehydrogenase [NAD(+)], cytoplasmic (GPD1, Q5EA88)

Metabolites:
cis-Vaccenoyl-CoA; Coenzyme A; DG(20:1(11Z)/18:1(11Z)/0:0); Dihydroxyacetone phosphate; Docosadienoyl-CoA; Glycerol 3-phosphate; Gondoyl-CoA; Hydrogen Ion; LysoPA(20:1(11Z)/0:0); NAD; NADH; PA(20:1(11Z)/18:1(11Z)); Phosphate; TG(20:1(11Z)/18:1(11Z)/22:2(13Z,16Z)); Water

Reactions among these elements:
1. Dihydroxyacetone phosphate + NADH => Glycerol 3-phosphate + NAD; catalyst: Glycerol-3-phosphate dehydrogenase [NAD(+)], cytoplasmic (GPD1)
2. Gondoyl-CoA + Glycerol 3-phosphate => Coenzyme A + LysoPA(20:1(11Z)/0:0); catalyst: Glycerol-3-phosphate acyltransferase (GNPAT)
3. LysoPA(20:1(11Z)/0:0) + cis-Vaccenoyl-CoA => Coenzyme A + PA(20:1(11Z)/18:1(11Z)); catalyst: 1-Acyl-sn-glycerol-3-phosphate acyltransferase
4. PA(20:1(11Z)/18:1(11Z)) + Water => DG(20:1(11Z)/18:1(11Z)/0:0) + Phosphate; catalyst: Phosphatidate phosphatase
5. DG(20:1(11Z)/18:1(11Z)/0:0) + Docosadienoyl-CoA => TG(20:1(11Z)/18:1(11Z)/22:2(13Z,16Z)) + Coenzyme A; catalyst: Diacylglycerol O-acyltransferase

References:
PMID 16305752, PMID 16276094, PMID 11860120, PMID 19393038, PMID 11827942, PMID 12077321